ammonia assimilation cycle III in an organism or community that the file does not name
Subsystem of TRUNC_050 (petemeng/metagenomics-best-practices), a genome-scale metabolic model of an organism or community that the file does not name. It holds 4 reactions and 3 genes.

1. L-Glutamate:ammonia ligase (ADP-forming), EC 6.3.1.2
   NH3 + ATP + L-Glutamate -> H+ + ADP + Phosphate + L-Glutamine  (cytosol)
   Genes: TRUNC_050__k141_21924_54

2. L-Aspartate ammonia-lyase, EC 4.3.1.1
   L-Aspartate -> NH3 + Fumarate  (cytosol)
   Genes: TRUNC_050__k141_21507_65 or TRUNC_050__k141_22112_12

3. glutamine synthetase, putative, EC 6.3.1.2
   NH3 + ATP + Undecaprenyl-diphospho-N-acetylmuramoyl-(N-acetylglucosamine)-L-alanyl-D-glutamyl-L-lysyl-D-alanyl-D-alanine -> H+ + ADP + Phosphate + Undecaprenyl-diphospho-N-acetylmuramoyl-(N-acetylglucosamine)-L-alanyl-D-glutaminyl-L-lysyl-D-alanyl-D-alanine  (cytosol)
   Genes: TRUNC_050__k141_21924_54

4. glutamine synthetase, putative, EC 6.3.1.2
   NH3 + ATP + Undecaprenyl-diphospho-N-acetylmuramoyl--N-acetylglucosamine-L-ala-D-glu-meso-2-6-diaminopimeloyl-D-ala-D-ala -> H+ + ADP + Phosphate + Undecaprenyl-diphospho-N-acetylmuramoyl-(N-acetylglucosamine)-L-alanyl-D-glutaminyl-meso-2,6-diaminopimeloyl-D-alanyl-D-alanine  (cytosol)
   Genes: TRUNC_050__k141_21924_54

Genes: TRUNC_050__k141_21924_54, TRUNC_050__k141_21507_65, TRUNC_050__k141_22112_12